# Cardiolipin Biosynthesis CL(16:0/16:0/20:3(11Z,14Z,17Z)/22:5(7Z,10Z,13Z,16Z,19Z)) (SMP0301444)

Organism: Mus musculus
Category: Metabolite Pathway / Metabolic

## Description
Cardiolipin (CL) is an important component of the inner mitochondrial membrane where it constitutes about 20% of the total lipid composition. It is essential for the optimal function of numerous enzymes that are involved in mitochondrial energy metabolism (Wikipedia). Cardiolipin biosynthesis occurs mainly in the mitochondria, but there also exists an alternative synthesis route for CDP-diacylglycerol that takes place in the endoplasmic reticulum. This second route may supplement this pathway. All membrane-localized enzymes are coloured dark green in the image. First, dihydroxyacetone phosphate (or glycerone phosphate) from glycolysis is used by the cytosolic enzyme glycerol-3-phosphate dehydrogenase [NAD(+)] to synthesize sn-glycerol 3-phosphate. Second, the mitochondrial outer membrane enzyme glycerol-3-phosphate acyltransferase esterifies an acyl-group to the sn-1 position of sn-glycerol 3-phosphate to form 1-acyl-sn-glycerol 3-phosphate (lysophosphatidic acid or LPA). Third, the enzyme 1-acyl-sn-glycerol-3-phosphate acyltransferase converts LPA into phosphatidic acid (PA or 1,2-diacyl-sn-glycerol 3-phosphate) by esterifying an acyl-group to the sn-2 position of the glycerol backbone. PA is then transferred to the inner mitochondrial membrane to continue cardiolipin synthesis. Fourth, magnesium-dependent phosphatidate cytidylyltransferase catalyzes the conversion of PA into CDP-diacylglycerol. Fifth, CDP-diacylglycerol--glycerol-3-phosphate 3-phosphatidyltransferase synthesizes phosphatidylglycerophosphate (PGP). Sixth, phosphatidylglycerophosphatase and protein-tyrosine phosphatase dephosphorylates PGP to form phosphatidylglycerol (PG). Last, cardiolipin synthase catalyzes the synthesis of cardiolipin by transferring a phosphatidyl group from a second CDP-diacylglycerol to PG. It requires a divalent metal cation cofactor.

## Proteins
Glycerol-3-phosphate dehydrogenase [NAD(+)], cytoplasmic (Gpd1, P13707); Glycerol-3-phosphate dehydrogenase [NAD(+)], cytoplasmic (Gpd1, Q5DTS5); 1-Acyl-sn-glycerol-3-phosphate acyltransferase epsilon (Agpat5, Q9D1E8); 1-acyl-sn-glycerol-3-phosphate acyltransferase epsilon (Agpat5, Q8CGN6); Phosphatidate cytidylyltransferase 2 (Cds2, Q99L43); Phosphatidate cytidylyltransferase 2 (Cds2, Q6NSU1); CDP-diacylglycerol--glycerol-3-phosphate 3-phosphatidyltransferase, mitochondrial (Pgs1, Q8BHF7); CDP-diacylglycerol--glycerol-3-phosphate 3-phosphatidyltransferase, mitochondrial (Pgs1, Q8R4R7); Phosphatidylglycerophosphatase and protein-tyrosine phosphatase 1 (Ptpmt1, Q66GT5); Phosphatidylglycerophosphatase and protein-tyrosine phosphatase 1 (Ptpmt1, Q9D622); Glycerol-3-phosphate acyltransferase; Cardiolipin synthase

## Genes in the diagram
Gpam, Crls1

## Metabolites
CDP-DG(14:0/14:0); CDP-DG(16:0/14:0); Coenzyme A; Cytidine monophosphate; Cytidine triphosphate; Dihydroxyacetone phosphate; Glycerol 3-phosphate; Hydrogen Ion; LysoPA(16:0/0:0); NAD; NADH; Oleoyl-CoA; PA(16:0/14:0); PG(16:0/16:0); PGP(16:0/14:0); Phosphate; Pyrophosphate; Tetradecanoyl-CoA ; Water

## Reactions among these elements
1. Dihydroxyacetone phosphate + NADH => Glycerol 3-phosphate + NAD; catalysed by Glycerol-3-phosphate dehydrogenase [NAD(+)], cytoplasmic (Gpd1)

## References
PMID 3027100, PMID 3755721, PMID 3015943, PMID 1721057, PMID 16682971, PMID 16141072